Path2Models BMID000000142444: Arginine and proline metabolism
Organism: Alcanivorax dieselolei (strain DSM 16502 / CGMCC 1.3690 / B-5)
41 reactions and 40 genes.
The model assigns no subsystems; reactions are grouped by the KEGG pathway of their KEGG reaction, so a group may be only a fragment of its pathway. Arrows are two-way because the pipeline did not curate directions.

reaction | equation | compartment | EC | gene rule | PMID
2-(Nomega-L-arginino)succinate arginine-lyase (fumarate-forming) | L-argininium(1+) + fumarate(2-) ⇌ (N(omega)-L-arginino)succinate(1-) | intracellular | 4.3.2.1 | B5T_04011 | -
L-Citrulline:L-aspartate ligase (AMP-forming) | H(+) + diphosphate(3-) + AMP + (N(omega)-L-arginino)succinate(1-) ⇌ L-citrulline zwitterion + ATP + L-aspartate(1-) | intracellular | 6.3.4.5 | B5T_03263 | -
L-Glutamate:ammonia ligase (ADP-forming) | H(+) + L-glutamine zwitterion + ADP + phosphate ⇌ NH4(+) + ATP + L-glutamate | intracellular | 6.3.1.2 | B5T_00621 | -
L-Glutamate:NADP+ oxidoreductase (deaminating) | H2O + NADP(+) + L-glutamate ⇌ H(+) + NH4(+) + 2-oxoglutarate + NADPH | intracellular | 1.4.1.13, 1.4.1.2, 1.4.1.3, 1.4.1.4 | B5T_04438 or B5T_00409 or B5T_01761 or B5T_03965 or B5T_03966 | -
L-erythro-4-hydroxyglutamate:2-oxoglutarate aminotransferase | 2-oxoglutarate + 4-hydroxy-L-glutamate(1-) ⇌ L-glutamate + D-4-hydroxy-2-oxoglutarate | intracellular | 2.6.1.1, 2.6.1.23 | B5T_00409 or B5T_01761 or B5T_01075 | -
D-Aspartate:2-oxoglutarate aminotransferase | 4-hydroxy-L-glutamate(1-) + oxaloacetate ⇌ D-4-hydroxy-2-oxoglutarate + D-aspartate(1-) | intracellular | 2.6.1.21 | B5T_01075 or B5T_00409 or B5T_01761 | -
D-4-Hydroxy-2-oxoglutarate glyoxylate-lyase | pyruvate + glyoxylate ⇌ D-4-hydroxy-2-oxoglutarate | intracellular | 4.1.1.3, 4.1.2.14, 4.1.3.16 | B5T_01559 or B5T_01560 or B5T_01561 | -
(S)-1-pyrroline-5-carboxylate:NAD+ oxidoreductase | 2 H2O + (S)-1-pyrroline-5-carboxylate + NAD(+) ⇌ H(+) + NADH(2-) + L-glutamate | intracellular | 1.5.1.-, 1.5.1.12 | B5T_03951 | -
(S)-1-pyrroline-5-carboxylate:NADP+ oxidoreductase | 2 H2O + (S)-1-pyrroline-5-carboxylate + NADP(+) ⇌ H(+) + NADPH + L-glutamate | intracellular | 1.5.1.12 | B5T_03951 | -
acetyl-CoA:L-glutamate N-acetyltransferase | H(+) + CoA + N-acetyl-L-glutamate(2-) ⇌ acetyl-CoA(4-) + L-glutamate | intracellular | 2.1.4.1, 2.3.1.1 | B5T_00638 or B5T_03478 | -
N2-Acetyl-L-ornithine:L-glutamate N-acetyltransferase | L-ornithinium(1+) + N-acetyl-L-glutamate(2-) ⇌ N(2)-acetyl-L-ornithine zwitterion + L-glutamate | intracellular | 2.3.1.35 | B5T_03478 | -
N2-Acetyl-L-ornithine amidohydrolase | H2O + N(2)-acetyl-L-ornithine zwitterion ⇌ L-ornithinium(1+) + acetate | intracellular | 3.5.1.14, 3.5.1.16 | B5T_03478 | -
L-Arginine amidinohydrolase | H2O + L-argininium(1+) ⇌ L-ornithinium(1+) + urea | intracellular | 3.5.3.1 | B5T_03950 | -
L-ornithine ammonia-lyase (cyclizing; L-proline-forming) | L-ornithinium(1+) ⇌ L-proline + NH4(+) | intracellular | 4.3.1.12 | B5T_03949 | -
4-Guanidinobutanamide amidohydrolase | H2O + 4-guanidiniumylbutanamide(1+) ⇌ 4-guanidinobutanoic acid zwitterion + NH4(+) | intracellular | 3.5.1.4 | B5T_00414 or B5T_01053 or B5T_02177 or B5T_02458 or B5T_02561 or B5T_03893 or B5T_03983 | -
N-Carbamoylputrescine amidohydrolase | 2 H(+) + N-carbamoylputrescinium(1+) + H2O ⇌ putrescine + CO(2) + NH4(+) | intracellular | 3.5.1.53 | B5T_01861 | -
S-adenosyl-L-methionine carboxy-lyase [(5-deoxy-5-adenosyl)(3-aminopropyl)methylsulfonium-forming] | H(+) + S-adenosyl-L-methionine ⇌ CO(2) + S-adenosylmethioninaminium | intracellular | 4.1.1.50 | B5T_01003 | -
S-adenosylmethioninamine:putrescine 3-aminopropyltransferase | H(+) + spermidine(3+) + 5'-S-methyl-5'-thioadenosine ⇌ putrescine + S-adenosylmethioninaminium | intracellular | 2.5.1.16 | B5T_04169 | -
S-adenosylmethioninamine:spermidine 3-aminopropyltransferase | H(+) + 5'-S-methyl-5'-thioadenosine + spermine(4+) ⇌ spermidine(3+) + S-adenosylmethioninaminium | intracellular | 2.5.1.16, 2.5.1.22 | B5T_04169 | -
L-arginine carboxy-lyase (agmatine-forming) | H(+) + L-argininium(1+) ⇌ CO(2) + agmatinium(2+) | intracellular | 4.1.1.19 | B5T_04168 | -
Creatinine iminohydrolase | H(+) + creatinine + H2O ⇌ NH4(+) + N-methylhydantoin | intracellular | 3.5.4.1, 3.5.4.21 | B5T_00244 | -
N-Methylimidazolidine-2,4-dione amidohydrolase (ATP-hydrolysing) | 2 H(+) + N-carbamoylsarcosinate + ADP + phosphate ⇌ N-methylhydantoin + 2 H2O + ATP | intracellular | 3.5.2.14 | B5T_00214 or B5T_03268 | -
L-glutamate:NAD+ oxidoreductase (deaminating) | H2O + NAD(+) + L-glutamate ⇌ H(+) + NADH(2-) + NH4(+) + 2-oxoglutarate | intracellular | 1.4.1.2, 1.4.1.3, 1.4.1.4 | B5T_04438 or B5T_00409 or B5T_01761 or B5T_03965 or B5T_03966 | -
L-Proline:NAD+ 5-oxidoreductase | H(+) + H(+) + NADH(2-) + (S)-1-pyrroline-5-carboxylate ⇌ L-proline + NAD(+) | intracellular | 1.5.1.2, 1.5.99.8 | B5T_00091 or B5T_03951 | -
trans-4-Hydroxy-L-proline:NAD+ 5-oxidoreductase | H(+) + H(+) + NADH(2-) + 1-pyrroline-3-hydroxy-5-carboxylate ⇌ NAD(+) + trans-4-hydroxy-L-proline zwitterion | intracellular | 1.5.1.12, 1.5.1.2 | B5T_00091 | -
trans-4-Hydroxy-L-proline:NADP+ 5-oxidoreductase | H(+) + H(+) + NADPH + 1-pyrroline-3-hydroxy-5-carboxylate ⇌ NADP(+) + trans-4-hydroxy-L-proline zwitterion | intracellular | 1.5.1.12, 1.5.1.2 | B5T_00091 | -
trans-4-Hydroxy-L-proline:(acceptor) oxidoreductase | H(+) + FADH2 + 1-pyrroline-3-hydroxy-5-carboxylate ⇌ trans-4-hydroxy-L-proline zwitterion + FAD | intracellular | 1.5.-.-, 1.5.1.12, 1.5.99.8 | B5T_00091 | -
N-acetyl-L-glutamate-5-semialdehyde:NADP+ 5-oxidoreductase (phosphrylating) | H(+) + N-acetyl-L-gamma-glutamyl phosphate(3-) + NADPH ⇌ 2-acetamido-5-oxopentanoate + NADP(+) + phosphate | intracellular | 1.2.1.38 | B5T_03127 | -
L-Proline:NADP+ 5-oxidoreductase | 2 H(+) + (S)-1-pyrroline-5-carboxylate + NADPH ⇌ L-proline + NADP(+) | intracellular | 1.5.1.2 | B5T_00091 or B5T_03951 | -
L-1-Pyrroline-3-hydroxy-5-carboxylate:NADP+ oxidoreductase | 2 H2O + NADP(+) + 1-pyrroline-3-hydroxy-5-carboxylate ⇌ H(+) + 4-hydroxy-L-glutamate(1-) + NADPH | intracellular | 1.5.1.12 | B5T_03951 | -
L-1-Pyrroline-3-hydroxy-5-carboxylate:NAD+ oxidoreductase | 2 H2O + NAD(+) + 1-pyrroline-3-hydroxy-5-carboxylate ⇌ H(+) + NADH(2-) + 4-hydroxy-L-glutamate(1-) | intracellular | 1.5.1.-, 1.5.1.12 | B5T_03951 | -
L-erythro-4-Hydroxyglutamate:NAD+ oxidoreductase | H2O + L-4-hydroxyglutamate semialdehyde + NAD(+) ⇌ 2 H(+) + NADH(2-) + 4-hydroxy-L-glutamate(1-) | intracellular | 1.5.1.12, 1.5.99.8 | B5T_03951 | -
L-Glutamate 5-semialdehyde:NAD+ oxidoreductase | H2O + L-glutamic 5-semialdehyde zwitterion + NAD(+) ⇌ 2 H(+) + NADH(2-) + L-glutamate | intracellular | 1.5.1.12 | B5T_03951 | -
ATP:L-glutamate 5-phosphotransferase | ATP + L-glutamate ⇌ L-gamma-glutamyl phosphate(2-) + ADP | intracellular | 2.7.2.11 | B5T_03726 | -
L-glutamate-5-semialdehyde:NADP+ 5-oxidoreductase (phosphorylating) | H(+) + L-gamma-glutamyl phosphate(2-) + NADPH ⇌ L-glutamic 5-semialdehyde zwitterion + NADP(+) + phosphate | intracellular | 1.2.1.41 | B5T_01084 | -
L-Glutamine amidohydrolase | H2O + L-glutamine zwitterion ⇌ NH4(+) + L-glutamate | intracellular | 1.4.1.13, 1.4.7.1, 3.5.1.2, 3.5.1.38, 4.3.3.6, 6.3.5.4, 6.3.5.5 | B5T_00621 | -
L-proline:(acceptor) oxidoreductase | H(+) + AH2 + (S)-1-pyrroline-5-carboxylate ⇌ L-proline + an oxidized electron acceptor | intracellular | 1.5.99.8 | B5T_03951 or B5T_00091 | -
R00135 | H2O + a peptide ⇌ L-proline + a peptide | intracellular | 3.4.11.5 | B5T_00625 | -
Urea:carbon-dioxide ligase (ADP-forming) | H(+) + urea-1-carboxylate + ADP + phosphate ⇌ urea + ATP + bicarbonate | intracellular | 6.3.4.6 | B5T_00740 or B5T_01163 | -
ATP:N-acetyl-L-glutamate 5-phosphotransferase | ATP + N-acetyl-L-glutamate(2-) ⇌ N-acetyl-L-gamma-glutamyl phosphate(3-) + ADP | intracellular | 2.7.2.8 | B5T_00186 | -
Creatinine amidohydrolase | creatinine + H2O ⇌ creatine zwitterion | intracellular | 3.5.2.10 | B5T_03897 | -